A KEGG organism pathway
Organism: Lactobacillus johnsonii FI9785 (Prokaryotes > Bacteria > Bacilli > Lactobacillus)
Genes are placed on KEGG's reference pathway by orthology. The organism may not use every step.

Reaction sequence 1
1) beta-D-Glucose 6-phosphate => D-Glucono-1,5-lactone 6-phosphate. beta-D-Glucose 6-phosphate + NADP+ <=> D-Glucono-1,5-lactone 6-phosphate + NADPH + H+ (R02736, EC 1.1.1.363, 1.1.1.49). Catalysed by glucose-6-phosphate 1-dehydrogenase: zwf (FI9785_486). Alternatively: beta-D-Glucose 6-phosphate + NAD+ <=> D-Glucono-1,5-lactone 6-phosphate + NADH + H+ (R10907, EC 1.1.1.363). Catalysed by glucose-6-phosphate 1-dehydrogenase: zwf.
2) D-Glucono-1,5-lactone 6-phosphate => 6-Phospho-D-gluconate. D-Glucono-1,5-lactone 6-phosphate + H2O <=> 6-Phospho-D-gluconate (R02035, EC 3.1.1.31). Catalysed by 6-phosphogluconolactonase: FI9785_1375.
3) 6-Phospho-D-gluconate => D-Ribulose 5-phosphate. 6-Phospho-D-gluconate + NADP+ <=> D-Ribulose 5-phosphate + CO2 + NADPH + H+ (R01528, EC 1.1.1.44). Catalysed by 6-phosphogluconate dehydrogenase: gnd (FI9785_1804). Alternatively: 6-Phospho-D-gluconate + NAD+ <=> D-Ribulose 5-phosphate + CO2 + NADH + H+ (R10221, EC 1.1.1.343). Catalysed by 6-phosphogluconate dehydrogenase: gnd.

Reaction sequence 2 (genes listed for only part of it)
1) beta-D-Glucose 6-phosphate => D-Glucono-1,5-lactone 6-phosphate. Reaction R02736 (zwf), as in step 1 of reaction sequence 1. Alternatively: Reaction R10907 (zwf), as in step 1 of reaction sequence 1.
2) D-Glucono-1,5-lactone 6-phosphate => 6-Phospho-D-gluconate. Reaction R02035 (FI9785_1375), as in step 2 of reaction sequence 1.
3) 6-Phospho-D-gluconate => D-Ribulose 5-phosphate. Reaction R01528 (gnd), as in step 3 of reaction sequence 1. Alternatively: Reaction R10221 (gnd), as in step 3 of reaction sequence 1.
4) D-Ribulose 5-phosphate <=> D-Xylulose 5-phosphate (R01529, EC 5.1.3.1). Catalysed by ribulose-phosphate 3-epimerase: rpe (FI9785_730).
5) From the product of step 3: D-Ribulose 5-phosphate <=> D-Ribose 5-phosphate. D-Ribose 5-phosphate <=> D-Ribulose 5-phosphate (R01056, EC 5.3.1.6). Catalysed by ribose 5-phosphate isomerase A: rpiA2 (FI9785_1530), rpiA (FI9785_649).
6) D-Ribose 5-phosphate + D-Xylulose 5-phosphate <=> Sedoheptulose 7-phosphate + D-Glyceraldehyde 3-phosphate. Reaction R01641. No gene is listed for this step.
7) Sedoheptulose 7-phosphate + D-Glyceraldehyde 3-phosphate <=> D-Erythrose 4-phosphate + D-Fructose 6-phosphate. Reaction R08575. No gene is listed for this step.
8) D-Erythrose 4-phosphate + D-Xylulose 5-phosphate <=> D-Fructose 6-phosphate + D-Glyceraldehyde 3-phosphate. Reaction R01067. No gene is listed for this step.
9) D-Fructose 6-phosphate <=> alpha-D-Glucose 6-phosphate. alpha-D-Glucose 6-phosphate <=> D-Fructose 6-phosphate (R13199, EC 5.3.1.9). Catalysed by glucose-6-phosphate isomerase: pgi (FI9785_1286).
10) alpha-D-Glucose 6-phosphate <=> beta-D-Glucose 6-phosphate (R02739, EC 5.3.1.9). Catalysed by glucose-6-phosphate isomerase: pgi.

Reaction sequence 3 (genes listed for only part of it)
1) D-Ribulose 5-phosphate + Formaldehyde <=> D-arabino-Hex-3-ulose 6-phosphate. Reaction R05338. No gene is listed for this step.
2) D-arabino-Hex-3-ulose 6-phosphate <=> D-Fructose 6-phosphate. Reaction R05339. No gene is listed for this step.
3) D-Fructose 6-phosphate => D-Fructose 1,6-bisphosphate. ATP + D-Fructose 6-phosphate <=> ADP + D-Fructose 1,6-bisphosphate (R00756, EC 2.7.1.11). Catalysed by 6-phosphofructokinase 1: pfk (FI9785_1130).
4) D-Fructose 1,6-bisphosphate <=> D-Glyceraldehyde 3-phosphate. D-Fructose 1,6-bisphosphate <=> Glycerone phosphate + D-Glyceraldehyde 3-phosphate (R01068, EC 4.1.2.13). Catalysed by fructose-bisphosphate aldolase, class II: fba (FI9785_529).

Further reactions
D-Ribose 5-phosphate <=> 5-Phospho-alpha-D-ribose 1-diphosphate. ATP + D-Ribose 5-phosphate <=> AMP + 5-Phospho-alpha-D-ribose 1-diphosphate (R01049, EC 2.7.6.1). Catalysed by ribose-phosphate pyrophosphokinase: prs (FI9785_163), prs (FI9785_285).
D-Xylulose 5-phosphate => D-Glyceraldehyde 3-phosphate. D-Xylulose 5-phosphate + Orthophosphate <=> Acetyl phosphate + D-Glyceraldehyde 3-phosphate + H2O (R01621, EC 4.1.2.9). Catalysed by xylulose-5-phosphate/fructose-6-phosphate phosphoketolase: FI9785_658.
alpha-D-Glucose 6-phosphate <=> beta-D-Fructose 6-phosphate (R02740, EC 5.3.1.9). Catalysed by glucose-6-phosphate isomerase: pgi.
D-Gluconic acid => 6-Phospho-D-gluconate. ATP + D-Gluconic acid <=> ADP + 6-Phospho-D-gluconate (R01737, EC 2.7.1.12). Catalysed by gluconokinase: gntK (FI9785_423).
D-Ribose <=> D-Ribose 5-phosphate. ATP + D-Ribose <=> ADP + D-Ribose 5-phosphate (R01051, EC 2.7.1.15). Catalysed by ribokinase: rbsK (FI9785_648).
alpha-D-Ribose 1-phosphate <=> D-Ribose 5-phosphate (R01057, EC 5.4.2.2). Catalysed by phosphoglucomutase: pgm (FI9785_1346).
2-Deoxy-D-ribose 5-phosphate <=> D-Glyceraldehyde 3-phosphate. 2-Deoxy-D-ribose 5-phosphate <=> D-Glyceraldehyde 3-phosphate + Acetaldehyde (R01066, EC 4.1.2.4). Catalysed by deoxyribose-phosphate aldolase: FI9785_1448.
Deoxyribose <=> 2-Deoxy-D-ribose 5-phosphate. 2-Deoxy-D-ribose 5-phosphate + ADP <=> Deoxyribose + ATP (R02750, EC 2.7.1.15). Catalysed by ribokinase: rbsK.

Compounds on the reference map, across all species
Pyruvate; D-Glucose; D-Ribose 5-phosphate; D-Glyceraldehyde 3-phosphate; 5-Phospho-alpha-D-ribose 1-diphosphate; D-Ribose; D-Glucono-1,5-lactone; D-Ribulose 5-phosphate; 2-Dehydro-3-deoxy-D-gluconate; beta-D-Glucose; D-Xylulose 5-phosphate; D-Gluconic acid; D-Glycerate; D-Erythrose 4-phosphate; 6-Phospho-D-gluconate; D-Glyceraldehyde; alpha-D-Ribose 1-phosphate; 2-Phospho-D-glycerate; alpha-D-Glucose 6-phosphate; 2-Deoxy-D-ribose 1-phosphate; 2-Deoxy-D-ribose 5-phosphate; D-Ribose 1,5-bisphosphate; beta-D-Glucose 6-phosphate; 6-Phospho-2-dehydro-D-gluconate; D-Glucono-1,5-lactone 6-phosphate; Deoxyribose; 2-Amino-2-deoxy-D-gluconate; 2-Dehydro-3-deoxy-6-phospho-D-gluconate; beta-D-Fructose 6-phosphate; beta-D-Fructose 1,6-bisphosphate; Sedoheptulose 7-phosphate; D-arabino-Hex-3-ulose 6-phosphate; 2-Keto-D-gluconic acid

The pathway described above: Pentose phosphate pathway - Lactobacillus johnsonii FI9785
KEGG pathway ljf00030
Class: Metabolism > Carbohydrate metabolism

The pentose phosphate pathway is a process of glucose turnover that produces NADPH as reducing equivalents and pentoses as essential parts of nucleotides. There are two different phases in the pathway. One is irreversible oxidative phase in which glucose-6P is converted to ribulose-5P by oxidative decarboxylation, and NADPH is generated. The other is reversible non-oxidative phase in which phosphorylated sugars are interconverted to generate xylulose-5P, ribulose-5P, and ribose-5P. Phosphoribosyl pyrophosphate (PRPP) formed from ribose-5P is an activated compound used in the biosynthesis of histidine and purine/pyrimidine nucleotides. This pathway map also shows the Entner-Doudoroff pathway where 6-P-gluconate is dehydrated and then cleaved into pyruvate and glyceraldehyde-3P.

Modules complete in this genome
PRPP biosynthesis, ribose-5P => PRPP (M00005)
Pentose phosphate pathway, oxidative phase, glucose-6P => ribulose-5P (M00006)
